One subsystem of KBase model GCF_000018665.1, a genome-scale metabolic model of Delftia acidovorans SPH-1: 21 reactions and 32 genes.
The model file names no subsystems; reactions are grouped by the subsystem or pathway that their identifiers have in BiGG, VMH, KEGG or MetaCyc, so a group may be only a fragment of its pathway.

1. ATP:L-aspartate 4-phosphotransferase, EC 2.7.2.4
   ATP + L-Aspartate <-> ADP + 4-Phospho-L-aspartate  (cytosol)
   Genes: DACI_RS12555

2. L-Aspartate-4-semialdehyde:NADP+ oxidoreductase (phosphorylating), EC 1.2.1.11
   NADPH + H+ + 4-Phospho-L-aspartate -> NADP + Phosphate + L-Aspartate4-semialdehyde  (cytosol)
   Genes: asd [DACI_RS26475]

3. L-Homoserine:NAD+ oxidoreductase, EC 1.1.1.3
   NAD + L-Homoserine <-> NADH + H+ + L-Aspartate4-semialdehyde  (cytosol)
   Genes: DACI_RS26375

4. L-Homoserine:NADP+ oxidoreductase, EC 1.1.1.3
   NADP + L-Homoserine <-> NADPH + H+ + L-Aspartate4-semialdehyde  (cytosol)
   Genes: DACI_RS26375

5. ATP:(R)-glycerate 3-phosphotransferase, EC 2.7.1.31
   ATP + Glycerate <-> ADP + H+ + 3-Phosphoglycerate  (cytosol)
   Genes: DACI_RS10585

6. 3-Phospho-D-glycerate:NAD+ 2-oxidoreductase, EC 1.1.1.95
   NAD + 3-Phosphoglycerate <-> NADH + H+ + 3-Phosphonooxypyruvate  (cytosol)
   Genes: DACI_RS30150 and DACI_RS01245 and DACI_RS21565 and DACI_RS06860 and DACI_RS29300 and DACI_RS28500 and DACI_RS17860 and DACI_RS07110 and serA [DACI_RS01735]

7. 3-Phosphoserine:2-oxoglutarate aminotransferase, EC 2.6.1.52
   2-Oxoglutarate + phosphoserine <-> L-Glutamate + 3-Phosphonooxypyruvate  (cytosol)
   Genes: serC [DACI_RS23785]

8. D-Glycerate:NADP+ 2-oxidoreductase, EC 1.1.1.79, 1.1.1.81
   NADP + Glycerate <-> NADPH + H+ + Hydroxypyruvate  (cytosol)
   Genes: DACI_RS23875

9. D-Glycerate:NAD+ 2-oxidoreductase, EC 1.1.1.26, 1.1.1.29, 1.1.1.81
   NAD + Glycerate <-> NADH + H+ + Hydroxypyruvate  (cytosol)
   Genes: DACI_RS23875

10. ATP:L-homoserine O-phosphotransferase, EC 2.7.1.39
   ATP + L-Homoserine <-> ADP + H+ + O-Phospho-L-homoserine  (cytosol)
   Genes: DACI_RS26925

11. O-phospho-L-homoserine phosphate-lyase (adding water;L-threonine-forming), EC 4.2.3.1, 4.2.99.2
   H2O + O-Phospho-L-homoserine -> Phosphate + L-Threonine  (cytosol)
   Genes: thrC [DACI_RS26370]

12. L-threonine ammonia-lyase (2-oxobutanoate-forming), EC 4.3.1.19
   L-Threonine -> NH3 + 2-Oxobutyrate  (cytosol)
   Genes: DACI_RS00570 or ilvA [DACI_RS28740]

13. L-Threonine:NAD+ oxidoreductase, EC 1.1.1.103
   NAD + L-Threonine <-> NADH + H+ + L-2-Amino-acetoacetate  (cytosol)
   Genes: DACI_RS22735

14. L-threonine acetaldehyde-lyase (glycine-forming), EC 4.1.2.5
   L-Threonine <-> Glycine + Acetaldehyde  (cytosol)
   Genes: DACI_RS28985

15. 5,10-Methylenetetrahydrofolate:glycine hydroxymethyltransferase, EC 2.1.2.1
   H2O + Glycine + 5-10-Methylenetetrahydrofolate <-> L-Serine + Tetrahydrofolate  (cytosol)
   Genes: glyA [DACI_RS18665] and glyA [DACI_RS25050] and glyA [DACI_RS18640]

16. L-serine hydro-lyase [adding 1-C-(indol-3-yl)glycerol 3-phosphate; L-tryptophan and glyceraldehyde-3-phosphate-forming], EC 4.2.1.20
   L-Serine + Indoleglycerol phosphate -> H2O + L-Tryptophan + Glyceraldehyde3-phosphate  (cytosol)
   Genes: trpA [DACI_RS26505] and trpB [DACI_RS26500]

17. S-aminomethyldihydrolipoylprotein:(6S)-tetrahydrofolate aminomethyltransferase (ammonia-forming), EC 2.1.2.10
   Tetrahydrofolate + S-Aminomethyldihydrolipoylprotein -> NH3 + 5-10-Methylenetetrahydrofolate + Dihydrolipolprotein  (cytosol)
   Genes: gcvH [DACI_RS21810] and gcvT [DACI_RS21805]

18. dihydrolipoylprotein:NAD+ oxidoreductase, EC 1.8.1.4
   NAD + Dihydrolipolprotein <-> NADH + H+ + Lipoylprotein  (cytosol)
   Genes: DACI_RS20155 or (gcvH [DACI_RS21810] and gcvP [DACI_RS21815]) or gcvH [DACI_RS21810]

19. glycine:lipoylprotein oxidoreductase (decarboxylating and acceptor-aminomethylating), EC 1.4.4.2
   Glycine + H+ + Lipoylprotein -> CO2 + S-Aminomethyldihydrolipoylprotein  (cytosol)
   Genes: gcvP [DACI_RS21815]

20. glycine:oxygen oxidoreductase (deaminating), EC 1.4.3.19, 1.4.3.2, 1.4.3.3
   H2O + O2 + Glycine -> NH3 + H2O2 + Glyoxalate  (cytosol)
   Genes: DACI_RS16585

21. O-phospho-L-serine phosphohydrolase, EC 3.1.3.3
   H2O + phosphoserine -> Phosphate + L-Serine  (cytosol)
   Genes: DACI_RS22205 or (DACI_RS10945 and serB [DACI_RS14265])

Genes: DACI_RS20155, gcvH, gcvP, DACI_RS12555, DACI_RS10585, glyA, DACI_RS16585, DACI_RS26375, asd, DACI_RS00570, ilvA, DACI_RS23875, DACI_RS26925, DACI_RS22205, DACI_RS10945, serB, thrC, DACI_RS30150, DACI_RS01245, DACI_RS21565, DACI_RS06860, DACI_RS29300, DACI_RS28500, DACI_RS17860, DACI_RS07110, serA, gcvT, DACI_RS22735, DACI_RS28985, trpA, trpB, serC

Subsystem: Glycine, serine and threonine metabolism